One subsystem of Lactobacillus coryniformis subsp. coryniformis KCTC 3167 = DSM 20001 (Tjmoutinho/Lactobacillus), a genome-scale metabolic model of Loigolactobacillus coryniformis subsp. coryniformis KCTC 3167 = DSM 20001: 19 reactions and 17 genes.
The model file names no subsystems; reactions are grouped by the subsystem or pathway that their identifiers have in BiGG, VMH, KEGG or MetaCyc, so a group may be only a fragment of its pathway.

reaction | equation | compartment | EC | gene rule | PMID
gamma-glutamyl-gamma aminobutyric acid dehydrogenase | H2O + NADP + gamma-glutamyl-gamma-butyraldehyde -> NADPH + 2 H+ + gamma-Glutamyl-GABA | cytosol | 1.2.1.- | 913848_._7_._peg_._1820 | -
N2-Acetyl-L-ornithine:2-oxoglutarate aminotransferase | 2-Oxoglutarate + N-Acetylornithine <-> L-Glutamate + 2-Acetamido-5-oxopentanoate | cytosol | 2.6.1.11 | 913848_._7_._peg_._487 | -
ATP:L-glutamate 5-phosphotransferase | ATP + L-Glutamate <-> ADP + L-Glutamyl 5-phosphate | cytosol | 2.7.2.11 | 913848_._7_._peg_._1226 | -
L-glutamate-5-semialdehyde:NADP+ 5-oxidoreductase (phosphorylating) | NADPH + H+ + L-Glutamyl 5-phosphate -> NADP + Phosphate + L-Glutamate5-semialdehyde | cytosol | 1.2.1.41 | 913848_._7_._peg_._1227 | -
L-glutamate 5-semialdehyde dehydratase (spontaneous) | L-Glutamate5-semialdehyde -> H2O + H+ + 1-Pyrroline-5-carboxylate | cytosol | - | - | -
L-Proline:NADP+ 5-oxidoreductase | NADP + L-Proline <-> NADPH + 2 H+ + 1-Pyrroline-5-carboxylate | cytosol | 1.5.1.2 | 913848_._7_._peg_._2624 | -
L-Proline:NAD+ 5-oxidoreductase | NAD + L-Proline <-> NADH + 2 H+ + 1-Pyrroline-5-carboxylate | cytosol | 1.5.1.2 | 913848_._7_._peg_._2624 | -
Acetyl-CoA:L-glutamate N-acetyltransferase | Acetyl-CoA + L-Glutamate -> CoA + H+ + N-Acetyl-L-glutamate | cytosol | 2.3.1.1 | 913848_._7_._peg_._485 | -
N2-Acetyl-L-ornithine:L-glutamate N-acetyltransferase | L-Glutamate + N-Acetylornithine <-> Ornithine + N-Acetyl-L-glutamate | cytosol | 2.3.1.35 | 913848_._7_._peg_._485 | -
L-ornithine carboxy-lyase (putrescine-forming) | Ornithine + H+ -> CO2 + Putrescine | cytosol | 4.1.1.17 | 913848_._7_._peg_._1606 | -
N2-Acetyl-L-ornithine amidohydrolase | H2O + N-Acetylornithine <-> Acetate + Ornithine | cytosol | 3.5.1.14, 3.5.1.16 | 913848_._7_._peg_._912 | -
L-Arginine:4-aminobutanoate amidinotransferase | L-Arginine + GABA <-> Ornithine + 4-Guanidinobutanoate | cytosol | 2.1.4.1 | 913848_._7_._peg_._473 or 913848_._7_._peg_._564 | -
Carbamoyl-phosphate:L-ornithine carbamoyltransferase | Ornithine + Carbamoylphosphate -> Phosphate + H+ + Citrulline | cytosol | 2.1.3.3 | 913848_._7_._peg_._488 | -
ATP:N-acetyl-L-glutamate 5-phosphotransferase | ATP + N-Acetyl-L-glutamate <-> ADP + n-acetylglutamyl-phosphate | cytosol | 2.7.2.8 | 913848_._7_._peg_._486 or 913848_._7_._peg_._486 | -
N-acetyl-L-glutamate-5-semialdehyde:NADP+ 5-oxidoreductase (phosphrylating) | NADPH + H+ + n-acetylglutamyl-phosphate -> NADP + Phosphate + 2-Acetamido-5-oxopentanoate | cytosol | 1.2.1.38 | 913848_._7_._peg_._484 | -
carbamoyl-phosphate:N2-acetyl-L-ornithine carbamoyltransferase | Carbamoylphosphate + N-Acetylornithine -> Phosphate + H+ + N-Acetyl-L-citrulline | cytosol | 2.1.3.9 | 913848_._7_._peg_._1219 or 913848_._7_._peg_._2464 | -
4-aminobutanal:NAD+ 1-oxidoreductase | H2O + NAD + 4-Aminobutanal -> NADH + 2 H+ + GABA | cytosol | 1.2.1.-, 1.2.1.19, 1.2.1.3 | 913848_._7_._peg_._1820 | -
rxn05126 | H2O + NAD + gamma-glutamyl-gamma-butyraldehyde -> NADH + 2 H+ + gamma-Glutamyl-GABA | cytosol | 1.2.1.- | 913848_._7_._peg_._1820 | -
Urea-1-carboxylate amidohydrolase | H2O + 3 H+ + Allophanate -> 2 CO2 + 2 NH3 | cytosol | 3.5.1.54 | 913848_._7_._peg_._442 and 913848_._7_._peg_._443 | -

Subsystem: Arginine and proline metabolism